Streptomycin biosynthesis in Gardnerella vaginalis
Subsystem of 2702.149 (emmamglass/bacterialvaginosis_interactions), a genome-scale metabolic model of Gardnerella vaginalis. It holds 6 reactions and 11 genes.
The model file names no subsystems; reactions are grouped by the subsystem or pathway that their identifiers have in BiGG, VMH, KEGG or MetaCyc, so a group may be only a fragment of its pathway.
Identifiers like tto:Thethe_01622 are KEGG genes, often of other species, which seem to stand in for this genome's matching genes.

- ATP + D-Glucose <=> D-glucose-6-phosphate + ADP + H+ in the cytosol. Hexokinase (EC 2.7.1.1, 2.7.1.2), encoded by tto:Thethe_01622 or pmo:Pmob_0855 or gvg:HMPREF0421_20897 or gvh:HMPREF9231_0053 or art:Arth_0580 or cazo:G3A45_06055.
- TTP + Glucose-1-phosphate <=> PPi + dTDPglucose in the cytosol. Dttp:Alpha-D-Glucose-1-Phosphate Thymidylyltransferase (EC 2.7.7.24), encoded by gvg:HMPREF0421_20399.
- dTDPglucose => H2O + dTDP-4-oxo-6-deoxy-D-glucose in the cytosol. Dtdp-Glucose 4,6-Dehydratase (EC 4.2.1.46), encoded by gvh:HMPREF9231_1155.
- dTDP-4-oxo-6-deoxy-D-glucose <=> dTDP-4-oxo-L-rhamnose in the cytosol. dTDP-4-dehydro-6-deoxy-D-glucose 3,5-epimerase (EC 5.1.3.13), encoded by mhos:CXR34_13810.
- 6-O-phosphonato-alpha-D-glucopyranose => Inositol 3-phosphate in the cytosol. 1D-myo-inositol-3-phosphate lyase (isomerizing) (EC 5.5.1.4), encoded by gvg:HMPREF0421_20264.
- Inositol 3-phosphate + H2O => Phosphate + L-Inositol in the cytosol. Myo-Inositol-1(Or 4)-Monophosphatase (EC 3.1.3.25), encoded by gvg:HMPREF0421_20796.